Cardiolipin Biosynthesis CL(18:1(9Z)/20:2(11Z,14Z)/20:3(11Z,14Z,17Z)/22:5(7Z,10Z,13Z,16Z,19Z)) (SMP0215265)

Organism: Homo sapiens
Category: Metabolite Pathway / Metabolic

Reactions among these elements
1. Dihydroxyacetone phosphate + NADH => Glycerol 3-phosphate + NAD; enzyme: Glycerol-3-phosphate dehydrogenase [NAD(+)], cytoplasmic (GPD1)
2. Oleoyl-CoA + Glycerol 3-phosphate => Coenzyme A + LysoPA(18:1(9Z)/0:0); enzyme: Glycerol-3-phosphate acyltransferase (GPAM), glycerol-3-phosphate acyltransferase
3. LysoPA(18:1(9Z)/0:0) + Eicosadienoyl-CoA => Coenzyme A + PA(18:1(9Z)/20:2(11Z,14Z)); enzyme: 1-Acyl-sn-glycerol-3-phosphate acyltransferase epsilon

Proteins
Glycerol-3-phosphate dehydrogenase [NAD(+)], cytoplasmic (GPD1, P21695); 1-Acyl-sn-glycerol-3-phosphate acyltransferase epsilon (AGPAT5, Q9NUQ2); Phosphatidate cytidylyltransferase 2 (CDS2, O95674); CDP-diacylglycerol--glycerol-3-phosphate 3-phosphatidyltransferase, mitochondrial (PGS1, Q32NB8); Phosphatidylglycerophosphatase and protein-tyrosine phosphatase 1 (PTPMT1, Q8WUK0); Glycerol-3-phosphate acyltransferase

Genes in the diagram
GPAM

Metabolites
Coenzyme A; Cytidine monophosphate; Cytidine triphosphate; Dihydroxyacetone phosphate; Eicosadienoyl-CoA; Glycerol 3-phosphate; Hydrogen Ion; LysoPA(18:1(9Z)/0:0); NAD; NADH; Oleoyl-CoA; PA(18:1(9Z)/20:2(11Z,14Z)); PG(16:0/16:0); Phosphate; Pyrophosphate; Water

Description
Cardiolipin (CL) is an important component of the inner mitochondrial membrane where it constitutes about 20% of the total lipid composition. It is essential for the optimal function of numerous enzymes that are involved in mitochondrial energy metabolism (Wikipedia). Cardiolipin biosynthesis occurs mainly in the mitochondria, but there also exists an alternative synthesis route for CDP-diacylglycerol that takes place in the endoplasmic reticulum. This second route may supplement this pathway. All membrane-localized enzymes are coloured dark green in the image. First, dihydroxyacetone phosphate (or glycerone phosphate) from glycolysis is used by the cytosolic enzyme glycerol-3-phosphate dehydrogenase [NAD(+)] to synthesize sn-glycerol 3-phosphate. Second, the mitochondrial outer membrane enzyme glycerol-3-phosphate acyltransferase esterifies an acyl-group to the sn-1 position of sn-glycerol 3-phosphate to form 1-acyl-sn-glycerol 3-phosphate (lysophosphatidic acid or LPA). Third, the enzyme 1-acyl-sn-glycerol-3-phosphate acyltransferase converts LPA into phosphatidic acid (PA or 1,2-diacyl-sn-glycerol 3-phosphate) by esterifying an acyl-group to the sn-2 position of the glycerol backbone. PA is then transferred to the inner mitochondrial membrane to continue cardiolipin synthesis. Fourth, magnesium-dependent phosphatidate cytidylyltransferase catalyzes the conversion of PA into CDP-diacylglycerol. Fifth, CDP-diacylglycerol--glycerol-3-phosphate 3-phosphatidyltransferase synthesizes phosphatidylglycerophosphate (PGP). Sixth, phosphatidylglycerophosphatase and protein-tyrosine phosphatase dephosphorylates PGP to form phosphatidylglycerol (PG). Last, cardiolipin synthase catalyzes the synthesis of cardiolipin by transferring a phosphatidyl group from a second CDP-diacylglycerol to PG. It requires a divalent metal cation cofactor.

References
PMID 16678169, PMID 21173190, PMID 22409430, PMID 18238778, PMID 16460752, PMID 24549054, PMID 7772607, PMID 14702039, PMID 17974005